Model Exported from COBRA Toolbox (segrelab/Prochlorococcus_Model): genome-scale metabolic model of Prochlorococcus marinus subsp. pastoris str. CCMP1986
File iSO595c1.xml in the GitHub repository segrelab/Prochlorococcus_Model.

The model has 992 reactions, 803 metabolites and 593 genes. Metabolites by compartment: cytoplasm 683, extracellular 100, periplasm 7, unknownCompartment5 7, unknownCompartment2 6.

Subsystems (reactions, genes):
- Reactions with no subsystem: 194, 171
- Exchange Reaction: 78, 0
- Transport: 64, 50
- Porphyrin and chlorophyll metabolism: 48, 44
- Pyrimidine metabolism: 47, 28
- Purine metabolism: 40, 28
- Fatty acid biosynthesis: 39, 10
- Glycine, serine and threonine metabolism: 22, 20
- Aminoacyl-tRNA biosynthesis: 21, 23
- Carotenoid biosynthesis: 21, 8
- Fake Transport Reaction: 21, 0
- Exchange and demand reactions: 21, 0
- Cysteine and methionine metabolism: 19, 16
- Folate biosynthesis: 19, 13
- Phenylalanine, tyrosine and tryptophan biosynthesis: 19, 21
- Glycerolipid metabolism: 16, 8
- Valine, leucine and isoleucine biosynthesis: 16, 8
- Arginine and proline metabolism: 15, 12
- Biomass Formation: 15, 14
- Terpenoid backbone biosynthesis: 15, 10
- Biotin metabolism: 14, 9
- Glycolysis / Gluconeogenesis: 13, 17
- Oxidative Phosphorylation: 13, 42
- Pantothenate and CoA biosynthesis: 12, 12
- Selenocompound metabolism: 12, 11
- Thiamine metabolism: 12, 7
- Pentose phosphate pathway: 11, 10
- Riboflavin metabolism: 11, 6
- Carbon fixation in photosynthetic organisms: 10, 14
- Starch and sucrose metabolism: 10, 11
- Amino sugar and nucleotide sugar metabolism: 9, 8
- Citrate cycle (TCA cycle): 9, 10
- Histidine metabolism: 9, 10
- Nicotinate and nicotinamide metabolism: 9, 11
- Ubiquinone and other terpenoid-quinone biosynthesis: 9, 8
- One carbon pool by folate: 8, 4
- Alanine, aspartate and glutamate metabolism: 7, 6
- Pyruvate metabolism: 7, 9
- Glutathione metabolism: 7, 12
- Lysine biosynthesis: 6, 9
- Nitrogen metabolism: 6, 8
- Sulfur metabolism: 6, 9
- Fructose and mannose metabolism: 5, 7
- Lipopolysaccharide biosynthesis: 5, 5
- Peptidoglycan biosynthesis: 5, 6
- D-Glutamine and D-glutamate metabolism: 3, 3
- Glycerophospholipid metabolism: 3, 2
- Valine, leucine and isoleucine degradation: 3, 1
- D-Alanine metabolism: 2, 3
- Butanoate metabolism: 1, 1
- C5-Branched dibasic acid metabolism: 1, 2
- Galactose metabolism: 1, 1
- Lysine degradation: 1, 1
- Maintenance Reaction: 1, 0
- tRNA Formation: 1, 5

Biomass reaction Biomass formation: 0.0232 Amino Acid Pool biomass precursor + 104 H2O + 104 ATP + 0.05528 Cell wall Biomass precursor + 0.01296 DNA biomass precursor + 0.001105 Free nucleic acids + 0.1268 lipid biomass precursor + 0.042 pigments biomass precursor + 0.641 Protein biomass precursor + 0.05184 RNA biomass precursor + 0.032 BioPool + 0.0265 Trace metals and minerals => Biomass + 104 ADP + 104 Orthophosphate